Glycerolipid metabolism in Cupriavidus necator H16
Subsystem of iCN1361 (SBRCNottingham/CnecatorGSM), a genome-scale metabolic model of Cupriavidus necator H16. It holds 3 reactions and 1 gene.
The model file names no subsystems; reactions are grouped by the subsystem or pathway that their identifiers have in BiGG, VMH, KEGG or MetaCyc, so a group may be only a fragment of its pathway.

reaction | equation | compartment | EC | gene rule | PMID
GLYCERALDEHYDE-DEHYDRO-RXN | D-glyceraldehyde + NAD+ + H2O -> (R)-glycerate + NADH + 2 H+ | cytosol | 1.2.99.8 | h16_B1879 [H16_B1879] | -
Glycerol:NAD+ oxidoreductase | D-glyceraldehyde + NADH + H+ -> glycerol + NAD+ | cytosol | - | - | -
Glycerol:NADP+ oxidoreductase | D-glyceraldehyde + NADPH + H+ -> glycerol + NADP+ | cytosol | - | - | -